One subsystem of AGORA2 Staphylococcus epidermidis NIHLM053, a genome-scale metabolic model of Staphylococcus epidermidis NIHLM053, version 2.01: 177 reactions and 68 genes (part 2 of 2).

88. isohexadecanoyl-glycerol-3-phosphate O-acyltransferase, EC 2.3.1.15
   Glycerol 3-phosphate + H+ + fa6coa,Iso-C16:0 CoA Isohexadecanoyl-CoA -> 1-isohexadecanoyl-sn-glycerol 3-phosphate (14-methyl-pentadecanoyl, iso-C16) + CoA  (cytosol)
   Genes: plsY [WP_002439653.1] or (HMPREF9988_RS09270 and HMPREF9988_RS03685)
   MetaNetX MNXR28667

89. isohexadecanoyl-1-acylglycerol-3-phosphate O-acyltransferase, EC 2.3.1.51
   1-isohexadecanoyl-sn-glycerol 3-phosphate (14-methyl-pentadecanoyl, iso-C16) + fa6coa,Iso-C16:0 CoA Isohexadecanoyl-CoA -> CoA + H+ + 1,2-diisohexadecanoyl-sn-glycerol 3-phosphate (14-methyl-pentadecanoyl, iso-C16)  (cytosol)
   Genes: WP_002446687.1 or HMPREF9988_RS07815
   MetaNetX MNXR28676

90. isohexadecanoyl-phosphatidate cytidylyltransferase, EC 2.7.7.41
   CTP + H+ + 1,2-diisohexadecanoyl-sn-glycerol 3-phosphate (14-methyl-pentadecanoyl, iso-C16) -> CDP-1,2-diisohexadecanoylglycerol (14-methyl-pentadecanoyl, iso-C16) + Diphosphate  (cytosol)
   Genes: HMPREF9988_RS01910 or EQW00_RS07940 [WP_001829499.1]
   MetaNetX MNXR80506

91. isohexadecanoyl-CDPdiacylglycerolsn-glycerol-3-phosphate 3-phosphatidyltransferase, EC 2.7.8.5
   CDP-1,2-diisohexadecanoylglycerol (14-methyl-pentadecanoyl, iso-C16) + Glycerol 3-phosphate -> CMP + H+ + Phosphatidylglycerophosphate (14-methylpentadecanoyl, iso-C16)  (cytosol)
   Genes: WP_002446313.1 or HMPREF9988_RS01775
   MetaNetX MNXR28721

92. isoheptadecanoyl-glycerol-3-phosphate O-acyltransferase, EC 2.3.1.15
   Glycerol 3-phosphate + fa11coa, Iso-C17:0 CoA Isoheptadecanoyl-CoA -> 1-isoheptadecanoyl-sn-glycerol 3-phosphate (15-methyl-hexadecanoyl, iso-C17) + CoA  (cytosol)
   Genes: plsY [WP_002439653.1] or (HMPREF9988_RS09270 and HMPREF9988_RS03685)
   MetaNetX MNXR28662

93. isoheptadecanoyl-1-acylglycerol-3-phosphate O-acyltransferase, EC 2.3.1.51
   1-isoheptadecanoyl-sn-glycerol 3-phosphate (15-methyl-hexadecanoyl, iso-C17) + fa11coa, Iso-C17:0 CoA Isoheptadecanoyl-CoA -> CoA + 1,2-diisoheptadecanoyl-sn-glycerol 3-phosphate (15-methyl-hexadecanoyl, iso-C17)  (cytosol)
   Genes: HMPREF9988_RS07815 or WP_002446687.1
   MetaNetX MNXR28672

94. isoheptadecanoyl-phosphatidate cytidylyltransferase, EC 2.7.7.41
   CTP + H+ + 1,2-diisoheptadecanoyl-sn-glycerol 3-phosphate (15-methyl-hexadecanoyl, iso-C17) -> CDP-1,2-diisoheptadecanoylglycerol (15-methyl-hexadecanoyl, iso-C17) + Diphosphate  (cytosol)
   Genes: EQW00_RS07940 [WP_001829499.1] or HMPREF9988_RS01910
   MetaNetX MNXR80501

95. isoheptadecanoyl-CDPdiacylglycerolsn-glycerol-3-phosphate 3-phosphatidyltransferase, EC 2.7.8.5
   CDP-1,2-diisoheptadecanoylglycerol (15-methyl-hexadecanoyl, iso-C17) + Glycerol 3-phosphate -> CMP + H+ + Phosphatidylglycerophosphate (15-methyl-hexadecanoyl, iso-C17)  (cytosol)
   Genes: HMPREF9988_RS01775 or WP_002446313.1
   MetaNetX MNXR28716

96. isoheptadecanoyl-Phosphatidylglycerophosphate phosphohydrolase, EC 3.1.3.27
   H2O + Phosphatidylglycerophosphate (15-methyl-hexadecanoyl, iso-C17) -> Phosphatidylglycerol (15-methyl-hexadecanoyl, iso-C17) + phosphate  (cytosol)
   MetaNetX MNXR28722

97. isoheptadecanoyl-CDPdiacylglycerol-serine O-phosphatidyltransferase, EC 2.7.8.8
   CDP-1,2-diisoheptadecanoylglycerol (15-methyl-hexadecanoyl, iso-C17) + L-serine -> CMP + H+ + Phosphatidylserine (15-methyl-hexadecanoyl, iso-C17)  (cytosol)
   MetaNetX MNXR28683

98. isoheptadecanoyl-phosphatidylserine decarboxylase, EC 4.1.1.65
   H+ + Phosphatidylserine (15-methyl-hexadecanoyl, iso-C17) -> CO2 + Phosphatidylethanolamine (15-methyl-hexadecanoyl, iso-C17)  (cytosol)
   MetaNetX MNXR28689

99. isoheptadecanoyl-phosphatidic acid phosphatase, EC 3.1.3.4
   H2O + 1,2-diisoheptadecanoyl-sn-glycerol 3-phosphate (15-methyl-hexadecanoyl, iso-C17) -> 1,2-Diisoheptadecanoyl-sn-glycerol + phosphate  (cytosol)
   MetaNetX MNXR28695

100. isoheptadecanoyl-Diacylglycerol kinase, EC 2.7.1.107
   1,2-Diisoheptadecanoyl-sn-glycerol + ATP -> ADP + H+ + 1,2-diisoheptadecanoyl-sn-glycerol 3-phosphate (15-methyl-hexadecanoyl, iso-C17)  (cytosol)
   Genes: HMPREF9988_RS04650 or WP_002446556.1 or WP_002497013.1
   MetaNetX MNXR28710

101. glycerol-3-phosphate cytidylyltransferase, EC 2.7.7.39
   CTP + Glycerol 3-phosphate + H+ -> CDPglycerol + Diphosphate  (cytosol)
   Genes: tagD [WP_001833002.1] or HMPREF9988_RS02620
   MetaNetX MNXR99874

102. Glycerol-3-Phosphate Dehydrogenase (NAD), EC 1.1.1.94
   Glycerol 3-phosphate + NAD+ <-> Dihydroxyacetone phosphate + H+ + NADH  (cytosol)
   Genes: HMPREF9988_RS03570 or HMPREF9988_RS03570
   MetaNetX MNXR2438

103. Alkaline Phosphatase, EC 3.1.3.1
   Dihydroxyacetone phosphate + H2O -> glycerone + phosphate  (cytosol)
   Genes: WP_002496676.1 or HMPREF9988_RS07285 or WP_002447122.1
   MetaNetX MNXR662

104. glycerol-3-phosphate dehydrogenase (NADP), EC 1.1.1.94
   Glycerol 3-phosphate + NADP+ -> Dihydroxyacetone phosphate + H+ + NADPH  (cytosol)
   Genes: HMPREF9988_RS03570 or HMPREF9988_RS03570
   Rhea 11099; KEGG R00844; MetaNetX MNXR99877

105. glycerol-3-phosphate dehydrogenase (ubiquinone-8), EC 1.1.99.5
   Glycerol 3-phosphate + Ubiquinone-8 -> Dihydroxyacetone phosphate + Ubiquinol-8  (cytosol)
   Genes: WP_002446477.1 or WP_002457340.1
   MetaNetX MNXR69074

106. glycerol-3-phosphate dehydrogenase (menaquinone-8), EC 1.1.99.5
   Glycerol 3-phosphate + Menaquinone 8 -> Dihydroxyacetone phosphate + Menaquinol 8  (cytosol)
   Genes: HMPREF9988_RS01685
   MetaNetX MNXR26706

107. glycerol-3-phosphate dehydrogenase (demethylmenaquinone-8), EC 1.1.99.5
   2-Demethylmenaquinone 8 + Glycerol 3-phosphate -> 2-Demethylmenaquinol 8 + Dihydroxyacetone phosphate  (cytosol)
   Genes: HMPREF9988_RS01685
   MetaNetX MNXR69075

108. glycerol 3 phosphate dehydrogenase FAD irreversible
   FAD + Glycerol 3-phosphate -> Dihydroxyacetone phosphate + FADH2  (cytosol)
   Genes: HMPREF9988_RS01685 or (WP_002446477.1 or WP_002457340.1)

109. Glycerophosphodiester glycerophosphohydrolase
   Glycerophosphodiester + H2O <-> Glycerol 3-phosphate + H+ + alcohol  (cytosol)
   Genes: WP_002446681.1

110. Phosphatidylserine syntase (n-C18:0), EC 2.7.8.8
   CDP-1,2-dioctadecanoylglycerol + L-serine -> CMP + H+ + phosphatidylserine (dioctadecanoyl, n-C18:0)  (cytosol)
   MetaNetX MNXR69817

111. Phosphatidylserine decarboxylase (n-C18:0), EC 4.1.1.65
   H+ + phosphatidylserine (dioctadecanoyl, n-C18:0) -> CO2 + phosphatidylethanolamine (dioctadecanoyl, n-C18:0)  (cytosol)
   MetaNetX MNXR69806

112. anteisopentadecanoyl-UDP-glucosyltransferase (monoglucosyl)
   1,2-Dianteisopentadecanoyl-sn-glycerol + UDPglucose <-> H+ + Monoglucosyl-1,2 dianteisopentadecanoylglycerol + UDP  (cytosol)
   Genes: HMPREF9988_RS05000
   MetaNetX MNXR80532

113. anteisopentadecanoyl-UDP-glucosyltransferase (diglucosyl)
   Monoglucosyl-1,2 dianteisopentadecanoylglycerol + UDPglucose <-> Diglucosyl-1,2 dianteisopentadecanoylglycerol + H+ + UDP  (cytosol)
   Genes: HMPREF9988_RS05000
   MetaNetX MNXR80523

114. N-Acyl-L-amino-acid amidohydrolase
   N-Acyl-L-amino acid + H2O <-> R total + H+ + L-2-Amino acid  (cytosol)
   Genes: WP_002496630.1 or WP_002458109.1

115. 1,2-Diacyl-3-beta-D-galactosyl-sn-glycerol acylhydrolase
   D-Galactosyldiacylglycerol + 2 H2O <-> Galactosylglycerol + 2 R total + 2 H+  (cytosol)
   Genes: HMPREF9988_RS02775 or HMPREF9988_RS07755

116. apolipoprotein N acyl transferase, EC 2.3.1.-
   Acetyl-CoA + H2O + 2,3,4,5-Tetrahydrodipicolinate <-> N Acetyl L 2 amino 6 oxopimelate + CoA  (cytosol)
   Genes: 979206.3.1008.peg
   MetaNetX MNXR7835

117. 6-carboxyhexanoate-CoA ligase, EC 6.2.1.14
   ATP + CoA + Pimelate -> AMP + Pimeloyl-CoA + Diphosphate  (cytosol)
   MetaNetX MNXR1141

118. CTP:D-fructose-6-phosphate 1-phosphotransferase
   CTP + D-Fructose 6-phosphate <-> CDP + D-Fructose 1,6-bisphosphate + H+  (cytosol)
   Genes: HMPREF9988_RS02170 or WP_002456016.1 or HMPREF9988_RS02175

119. diacylglycerol kinase (n-C12:0), EC 2.7.1.107
   1,2-Diacyl-sn-glycerol (didodecanoyl, n-C12:0) + ATP -> ADP + H+ + 1,2-didodecanoyl-sn-glycerol 3-phosphate  (cytosol)
   Genes: HMPREF9988_RS04650 or WP_002446556.1 or WP_002497013.1
   MetaNetX MNXR94179

120. diacylglycerol kinase (n-C14:0), EC 2.7.1.107
   1,2-Diacyl-sn-glycerol (ditetradecanoyl, n-C14:0) + ATP -> ADP + H+ + 1,2-ditetradecanoyl-sn-glycerol 3-phosphate  (cytosol)
   Genes: WP_002497013.1 or WP_002446556.1 or HMPREF9988_RS04650
   MetaNetX MNXR94180

121. diacylglycerol kinase (n-C14:1), EC 2.7.1.107
   1,2-Diacyl-sn-glycerol (ditetradec-7-enoyl, n-C14:1) + ATP -> ADP + H+ + 1,2-ditetradec-7-enoyl-sn-glycerol 3-phosphate  (cytosol)
   Genes: WP_002497013.1 or WP_002446556.1 or HMPREF9988_RS04650
   MetaNetX MNXR94181

122. diacylglycerol kinase (n-C16:0), EC 2.7.1.107
   1,2-Diacyl-sn-glycerol (dihexadecanoyl, n-C16:0) + ATP -> ADP + H+ + 1,2-dihexadecanoyl-sn-glycerol 3-phosphate  (cytosol)
   Genes: WP_002497013.1 or WP_002446556.1 or HMPREF9988_RS04650
   MetaNetX MNXR82117

123. diacylglycerol kinase (n-C16:1), EC 2.7.1.107
   1,2-Diacyl-sn-glycerol (dihexadec-9-enoyl, n-C16:1) + ATP -> ADP + H+ + 1,2-dihexadec-9-enoyl-sn-glycerol 3-phosphate  (cytosol)
   Genes: HMPREF9988_RS04650 or WP_002446556.1 or WP_002497013.1
   MetaNetX MNXR94182

124. diacylglycerol kinase (n-C18:1), EC 2.7.1.107
   1,2-Diacyl-sn-glycerol (dioctadec-11-enoyl, n-C18:1) + ATP -> ADP + H+ + 1,2-dioctadec-11-enoyl-sn-glycerol 3-phosphate  (cytosol)
   Genes: WP_002446556.1 or HMPREF9988_RS04650 or WP_002497013.1
   MetaNetX MNXR94184

125. Ethanolamine-Phosphate Cytidylyltransferase, EC 2.7.7.14
   (2-Aminoethyl)phosphonate + CTP + H+ -> CMP-2-aminoethylphosphonate + Diphosphate  (cytosol)
   Genes: HMPREF9988_RS11100

126. Glycerol 1,2-cyclic phosphate 2-glycerophosphohydrolase
   Glycerol 1,2-cyclic phosphate + H2O <-> DL-Glyceryl 1-phosphate  (cytosol)
   Genes: WP_002446681.1

127. Glycerophosphodiester Phosphodiesterase (Glycerophosphocholine), EC 3.1.4.2, 3.1.4.46
   sn-Glycero-3-phosphocholine + H2O -> Choline + Glycerol 3-phosphate + H+  (cytosol)
   Genes: (HMPREF9988_RS04905 or WP_002446049.1 or HMPREF9988_RS09725 or WP_000958858.1 or WP_002496486.1 or HMPREF9988_RS05495) or HMPREF9988_RS01405 or WP_002446681.1
   Rhea 16064; KEGG R01030; MetaNetX MNXR100410

128. Choline dehydrogenase (NADP)
   Choline + NADP+ <-> betaine aldehyde + H+ + NADPH  (cytosol)
   Genes: HMPREF9988_RS04015 or HMPREF9988_RS09795 or WP_002474903.1 or WP_002458223.1

129. Choline Kinase, EC 2.7.1.32
   ATP + Choline -> ADP + choline phosphate(1-) + H+  (cytosol)
   Genes: HMPREF9988_RS02000 or WP_002490263.1
   Rhea 12840; KEGG R01021; MetaNetX MNXR96702

130. Phosphatidylcholine:Sterol O-Acyltransferase, EC 2.3.1.43
   cholesterol + Phosphatidylcholine -> lysophosphatidylcholine + cholesterol ester  (cytosol)
   Genes: WP_002490407.1 or HMPREF9988_RS05840
   Rhea 21207; KEGG R02114

131. Lysolecithin 2,3-acylmutase
   2-Acyl-Sn-Glycero-3-Phosphocholine <-> lysophosphatidylcholine  (cytosol)
   Genes: WP_002496996.1 or HMPREF9988_RS06400 or HMPREF9988_RS06780

132. Lysoplasmalogen Ethanolamine Phosphohydrolase, EC 3.1.4.38
   1-(1-Alkenyl)-Sn-Glycero-3-Phosphoethanolamine + H2O -> 1-(1-Alkenyl)-Sn-Glycerol + O-phosphonatoethanaminium(1-) + H+  (cytosol)
   Genes: WP_033862614.1
   Rhea 36202; KEGG R07380

133. Phosphoethanolamine Cytidyltransferase, EC 2.7.7.14
   CTP + O-phosphonatoethanaminium(1-) + H+ -> CDP-ethanolamine(1-) + Diphosphate  (cytosol)
   Genes: HMPREF9988_RS11100
   Rhea 24595; KEGG R02038; MetaNetX MNXR102498

134. Alkyl Acylglycerol Phosphoethanolamine Transferase
   1-alkyl 2-acylglycerol + CDP-ethanolamine(1-) + H+ -> 1-alkyl 2-acylglycerol 3-phosphoethanolamine + CMP + H2O  (cytosol)
   Genes: HMPREF9988_RS00810 or WP_002446226.1

135. S-Adenosyl-L-Methionine:Ethanolamine-Phosphate N-Methyltransferase, EC 2.1.1.103
   S-Adenosyl-L-methionine + O-phosphonatoethanaminium(1-) <-> N-methylethanolaminium phosphate(1-) + S-Adenosyl-L-homocysteine + H+  (cytosol)
   Genes: WP_002490626.1
   KEGG R02037; MetaNetX MNXR105345

136. CTP:N-methylethanolamine-phosphate cytidylyltransferase
   N-methylethanolaminium phosphate(1-) + CTP + H+ <-> CDP-N-methylethanolamine + Diphosphate  (cytosol)
   Genes: HMPREF9988_RS02205 or WP_002445744.1

137. anteisopentadecanoyl-Diacylglycerol kinase, EC 2.7.1.107
   1,2-Dianteisopentadecanoyl-sn-glycerol + ATP -> ADP + H+ + 1,2-dianteisopentadecanoyl-sn-glycerol 3-phosphate (12-methyl-tetradecanoyl, anteiso-C15)  (cytosol)
   Genes: WP_002497013.1 or HMPREF9988_RS04650 or WP_002446556.1
   MetaNetX MNXR28714

138. isohexadecanoyl-Diacylglycerol kinase, EC 2.7.1.107
   1,2-Diisohexadecanoyl-sn-glycerol + ATP -> ADP + H+ + 1,2-diisohexadecanoyl-sn-glycerol 3-phosphate (14-methyl-pentadecanoyl, iso-C16)  (cytosol)
   Genes: WP_002497013.1 or HMPREF9988_RS04650 or WP_002446556.1
   MetaNetX MNXR28715

139. isopentadecanoyl-Diacylglycerol kinase, EC 2.7.1.107
   1,2-Diisopentadecanoyl-sn-glycerol + ATP -> ADP + H+ + 1,2-diisopentadecanoyl-sn-glycerol 3-phosphate (13-methyl-tetradecanoyl, iso-C15)  (cytosol)
   Genes: WP_002446556.1 or HMPREF9988_RS04650 or WP_002497013.1
   MetaNetX MNXR28713

140. isotetradecanoyl-Diacylglycerol kinase, EC 2.7.1.107
   1,2-Diisotetradecanoyl-sn-glycerol + ATP -> ADP + H+ + 1,2-diisotetradecanoyl-sn-glycerol 3-phosphate (12-methyl-tridecanoyl, iso-C14)  (cytosol)
   Genes: HMPREF9988_RS04650 or WP_002446556.1 or WP_002497013.1
   MetaNetX MNXR28712

141. Lysophospholipase L1 (2-acylglycerophosphoethanolamine, n-C12:0), EC 3.1.1.5
   1-Acyl-sn-glycero-3-phosphoethanolamine (n-C12:0) + H2O -> laurate + sn-Glycero-3-phosphoethanolamine + H+  (cytosol)
   Genes: HMPREF9988_RS01680 or WP_002496218.1 or HMPREF9988_RS07975 or WP_002496796.1
   MetaNetX MNXR94194

142. Glycerophosphodiester phosphodiesterase (Glycerophosphoethanolamine), EC 3.1.4.46
   sn-Glycero-3-phosphoethanolamine + H2O -> Ethanolamine + Glycerol 3-phosphate + H+  (cytosol)
   Genes: (HMPREF9988_RS04905 or WP_002446049.1 or WP_000958858.1 or HMPREF9988_RS09725 or HMPREF9988_RS05495 or WP_002496486.1) or HMPREF9988_RS01405 or WP_002446681.1
   MetaNetX MNXR2803

143. Lysophospholipase L1 (2-acylglycerophosphoethanolamine, n-C14:0), EC 3.1.1.5
   1-Acyl-sn-glycero-3-phosphoethanolamine (n-C14:0) + H2O -> sn-Glycero-3-phosphoethanolamine + H+ + tetradecanoate (n-C14:0)  (cytosol)
   Genes: WP_002496218.1 or HMPREF9988_RS01680 or HMPREF9988_RS07975 or WP_002496796.1
   MetaNetX MNXR3277

144. Lysophospholipase L1 (2-acylglycerophosphoethanolamine, n-C14:1), EC 3.1.1.5
   1-Acyl-sn-glycero-3-phosphoethanolamine (n-C14:1) + H2O -> sn-Glycero-3-phosphoethanolamine + H+ + tetradecenoate (n-C14:1)  (cytosol)
   Genes: HMPREF9988_RS07975 or WP_002496796.1 or WP_002496218.1 or HMPREF9988_RS01680
   MetaNetX MNXR94195

145. Lysophospholipase L1 (2-acylglycerophosphoethanolamine, n-C16:0), EC 3.1.1.5
   1-Acyl-sn-glycero-3-phosphoethanolamine (n-C16:0) + H2O -> sn-Glycero-3-phosphoethanolamine + H+ + Hexadecanoate (n-C16:0)  (cytosol)
   Genes: HMPREF9988_RS07975 or WP_002496796.1 or WP_002496218.1 or HMPREF9988_RS01680
   MetaNetX MNXR3279

146. Lysophospholipase L1 (2-acylglycerophosphoethanolamine, n-C16:1), EC 3.1.1.5
   1-Acyl-sn-glycero-3-phosphoethanolamine (n-C16:1) + H2O -> sn-Glycero-3-phosphoethanolamine + H+ + Hexadecenoate (n-C16:1)  (cytosol)
   Genes: WP_002496218.1 or HMPREF9988_RS01680 or WP_002496796.1 or HMPREF9988_RS07975
   MetaNetX MNXR94196

147. Lysophospholipase L1 (2-acylglycerophosphoethanolamine, n-C18:0), EC 3.1.1.5
   1-Acyl-sn-glycero-3-phosphoethanolamine (n-C18:0) + H2O -> sn-Glycero-3-phosphoethanolamine + H+ + octadecanoate (n-C18:0)  (cytosol)
   Genes: WP_002496796.1 or HMPREF9988_RS07975 or HMPREF9988_RS01680 or WP_002496218.1
   MetaNetX MNXR80382

148. Lysophospholipase L1 (2-acylglycerophosphoethanolamine, n-C18:1), EC 3.1.1.5
   1-Acyl-sn-glycero-3-phosphoethanolamine (n-C18:1) + H2O -> sn-Glycero-3-phosphoethanolamine + H+ + octadecenoate (n-C18:1)  (cytosol)
   Genes: HMPREF9988_RS07975 or WP_002496796.1 or WP_002496218.1 or HMPREF9988_RS01680
   MetaNetX MNXR80383

149. Lysophospholipase L1 (2-acylglycerophosphoglycerol, n-C12:0), EC 3.1.1.5
   1-Acyl-sn-glycero-3-phosphoglycerol (n-C12:0) + H2O -> laurate + Glycerophosphoglycerol + H+  (cytosol)
   Genes: WP_002496796.1 or HMPREF9988_RS07975 or HMPREF9988_RS01680 or WP_002496218.1
   MetaNetX MNXR94197

150. Glycerophosphodiester phosphodiesterase (Glycerophosphoglycerol), EC 3.1.4.46
   Glycerophosphoglycerol + H2O -> Glycerol 3-phosphate + Glycerol + H+  (cytosol)
   Genes: (HMPREF9988_RS05495 or WP_002496486.1 or WP_000958858.1 or HMPREF9988_RS09725 or WP_002446049.1 or HMPREF9988_RS04905) or HMPREF9988_RS01405
   MetaNetX MNXR69183

151. Lysophospholipase L1 (2-acylglycerophosphoglycerol, n-C14:0), EC 3.1.1.5
   1-Acyl-sn-glycero-3-phosphoglycerol (n-C14:0) + H2O -> Glycerophosphoglycerol + H+ + tetradecanoate (n-C14:0)  (cytosol)
   Genes: HMPREF9988_RS01680 or WP_002496218.1 or HMPREF9988_RS07975 or WP_002496796.1
   MetaNetX MNXR94198

152. Lysophospholipase L1 (2-acylglycerophosphoglycerol, n-C14:1), EC 3.1.1.5
   1-Acyl-sn-glycero-3-phosphoglycerol (n-C14:1) + H2O -> Glycerophosphoglycerol + H+ + tetradecenoate (n-C14:1)  (cytosol)
   Genes: HMPREF9988_RS07975 or WP_002496796.1 or HMPREF9988_RS01680 or WP_002496218.1
   MetaNetX MNXR94199

153. Lysophospholipase L1 (2-acylglycerophosphoglycerol, n-C16:0), EC 3.1.1.5
   1-Acyl-sn-glycero-3-phosphoglycerol (n-C16:0) + H2O -> Glycerophosphoglycerol + H+ + Hexadecanoate (n-C16:0)  (cytosol)
   Genes: HMPREF9988_RS07975 or WP_002496796.1 or WP_002496218.1 or HMPREF9988_RS01680
   MetaNetX MNXR94200

154. Lysophospholipase L1 (2-acylglycerophosphoglycerol, n-C16:1), EC 3.1.1.5
   1-Acyl-sn-glycero-3-phosphoglycerol (n-C16:1) + H2O -> Glycerophosphoglycerol + H+ + Hexadecenoate (n-C16:1)  (cytosol)
   Genes: HMPREF9988_RS01680 or WP_002496218.1 or WP_002496796.1 or HMPREF9988_RS07975
   MetaNetX MNXR94201

155. Lysophospholipase L1 (2-acylglycerophosphoglycerol, n-C18:0), EC 3.1.1.5
   1-Acyl-sn-glycero-3-phosphoglycerol (n-C18:0) + H2O -> Glycerophosphoglycerol + H+ + octadecanoate (n-C18:0)  (cytosol)
   Genes: HMPREF9988_RS01680 or WP_002496218.1 or HMPREF9988_RS07975 or WP_002496796.1
   MetaNetX MNXR94202

156. Lysophospholipase L1 (2-acylglycerophosphoglycerol, n-C18:1), EC 3.1.1.5
   1-Acyl-sn-glycero-3-phosphoglycerol (n-C18:1) + H2O -> Glycerophosphoglycerol + H+ + octadecenoate (n-C18:1)  (cytosol)
   Genes: HMPREF9988_RS01680 or WP_002496218.1 or WP_002496796.1 or HMPREF9988_RS07975
   MetaNetX MNXR69346

157. Lysophospholipase L2 (2-acylglycerophosphotidate, n-C12:0), EC 3.1.1.5
   2-dodecanoyl-sn-glycerol 3-phosphate + H2O -> laurate + Glycerol 3-phosphate + 2 H+  (cytosol)
   Genes: WP_002496218.1 or HMPREF9988_RS01680 or WP_002496796.1 or HMPREF9988_RS07975
   MetaNetX MNXR69347

158. Lysophospholipase L2 (2-acylglycerophosphotidate, n-C14:0), EC 3.1.1.5
   2-tetradecanoyl-sn-glycerol 3-phosphate + H2O -> Glycerol 3-phosphate + 2 H+ + tetradecanoate (n-C14:0)  (cytosol)
   Genes: WP_002496218.1 or HMPREF9988_RS01680 or WP_002496796.1 or HMPREF9988_RS07975
   MetaNetX MNXR69348

159. Lysophospholipase L2 (2-acylglycerophosphotidate, n-C14:1), EC 3.1.1.5
   2-tetradec-7-enoyl-sn-glycerol 3-phosphate + H2O -> Glycerol 3-phosphate + 2 H+ + tetradecenoate (n-C14:1)  (cytosol)
   Genes: HMPREF9988_RS07975 or WP_002496796.1 or WP_002496218.1 or HMPREF9988_RS01680
   MetaNetX MNXR69349

160. Lysophospholipase L2 (2-acylglycerophosphotidate, n-C16:0), EC 3.1.1.5
   2-hexadecanoyl-sn-glycerol 3-phosphate + H2O -> Glycerol 3-phosphate + 2 H+ + Hexadecanoate (n-C16:0)  (cytosol)
   Genes: HMPREF9988_RS01680 or WP_002496218.1 or WP_002496796.1 or HMPREF9988_RS07975
   MetaNetX MNXR83224

161. Lysophospholipase L2 (2-acylglycerophosphotidate, n-C16:1), EC 3.1.1.5
   2-hexadec-9-enoyl-sn-glycerol 3-phosphate + H2O -> Glycerol 3-phosphate + 2 H+ + Hexadecenoate (n-C16:1)  (cytosol)
   Genes: WP_002496796.1 or HMPREF9988_RS07975 or WP_002496218.1 or HMPREF9988_RS01680
   MetaNetX MNXR80385

162. Lysophospholipase L2 (2-acylglycerophosphotidate, n-C18:0), EC 3.1.1.5
   2-octadecanoyl-sn-glycerol 3-phosphate + H2O -> Glycerol 3-phosphate + 2 H+ + octadecanoate (n-C18:0)  (cytosol)
   Genes: WP_002496218.1 or HMPREF9988_RS01680 or WP_002496796.1 or HMPREF9988_RS07975
   MetaNetX MNXR83225

163. Lysophospholipase L2 (2-acylglycerophosphotidate, n-C18:1), EC 3.1.1.5
   2-octadec-11-enoyl-sn-glycerol 3-phosphate + H2O -> Glycerol 3-phosphate + 2 H+ + octadecenoate (n-C18:1)  (cytosol)
   Genes: WP_002496218.1 or HMPREF9988_RS01680 or HMPREF9988_RS07975 or WP_002496796.1
   MetaNetX MNXR69352

164. Lysophospholipase L2 (2-acylglycerophosphoethanolamine, n-C12:0), EC 3.1.1.5
   2-Acyl-sn-glycero-3-phosphoethanolamine (n-C12:0) + H2O -> laurate + sn-Glycero-3-phosphoethanolamine + H+  (cytosol)
   Genes: HMPREF9988_RS07975 or WP_002496796.1 or WP_002496218.1 or HMPREF9988_RS01680
   MetaNetX MNXR94217

165. Lysophospholipase L2 (2-acylglycerophosphoethanolamine, n-C14:0), EC 3.1.1.5
   2-Acyl-sn-glycero-3-phosphoethanolamine (n-C14:0) + H2O -> sn-Glycero-3-phosphoethanolamine + H+ + tetradecanoate (n-C14:0)  (cytosol)
   Genes: HMPREF9988_RS01680 or WP_002496218.1 or WP_002496796.1 or HMPREF9988_RS07975
   MetaNetX MNXR3312

166. Lysophospholipase L2 (2-acylglycerophosphoethanolamine, n-C14:1), EC 3.1.1.5
   2-Acyl-sn-glycero-3-phosphoethanolamine (n-C14:1) + H2O -> sn-Glycero-3-phosphoethanolamine + H+ + tetradecenoate (n-C14:1)  (cytosol)
   Genes: HMPREF9988_RS01680 or WP_002496218.1 or HMPREF9988_RS07975 or WP_002496796.1
   MetaNetX MNXR94218

167. Lysophospholipase L2 (2-acylglycerophosphoethanolamine, n-C16:0), EC 3.1.1.5
   2-Acyl-sn-glycero-3-phosphoethanolamine (n-C16:0) + H2O -> sn-Glycero-3-phosphoethanolamine + H+ + Hexadecanoate (n-C16:0)  (cytosol)
   Genes: WP_002496796.1 or HMPREF9988_RS07975 or HMPREF9988_RS01680 or WP_002496218.1
   MetaNetX MNXR69370

168. Lysophospholipase L2 (2-acylglycerophosphoethanolamine, n-C16:1), EC 3.1.1.5
   2-Acyl-sn-glycero-3-phosphoethanolamine (n-C16:1) + H2O -> sn-Glycero-3-phosphoethanolamine + H+ + Hexadecenoate (n-C16:1)  (cytosol)
   Genes: HMPREF9988_RS01680 or WP_002496218.1 or WP_002496796.1 or HMPREF9988_RS07975
   MetaNetX MNXR94219

169. Lysophospholipase L2 (2-acylglycerophosphoethanolamine, n-C18:0), EC 3.1.1.5
   2-Acyl-sn-glycero-3-phosphoethanolamine (n-C18:0) + H2O -> sn-Glycero-3-phosphoethanolamine + H+ + octadecanoate (n-C18:0)  (cytosol)
   Genes: WP_002496218.1 or HMPREF9988_RS01680 or WP_002496796.1 or HMPREF9988_RS07975
   MetaNetX MNXR69371

170. Lysophospholipase L2 (2-acylglycerophosphoethanolamine, n-C18:1), EC 3.1.1.5
   2-Acyl-sn-glycero-3-phosphoethanolamine (n-C18:1) + H2O -> sn-Glycero-3-phosphoethanolamine + H+ + octadecenoate (n-C18:1)  (cytosol)
   Genes: HMPREF9988_RS07975 or WP_002496796.1 or WP_002496218.1 or HMPREF9988_RS01680
   MetaNetX MNXR94220

171. Lysophospholipase L2 (2-acylglycerophosphoglycerol, n-C12:0), EC 3.1.1.5
   2-Acyl-sn-glycero-3-phosphoglycerol (n-C12:0) + H2O -> laurate + Glycerophosphoglycerol + H+  (cytosol)
   Genes: HMPREF9988_RS01680 or WP_002496218.1 or WP_002496796.1 or HMPREF9988_RS07975
   MetaNetX MNXR94221

172. Lysophospholipase L2 (2-acylglycerophosphoglycerol, n-C14:0), EC 3.1.1.5
   2-Acyl-sn-glycero-3-phosphoglycerol (n-C14:0) + H2O -> Glycerophosphoglycerol + H+ + tetradecanoate (n-C14:0)  (cytosol)
   Genes: WP_002496218.1 or HMPREF9988_RS01680 or WP_002496796.1 or HMPREF9988_RS07975
   MetaNetX MNXR94222

173. Lysophospholipase L2 (2-acylglycerophosphoglycerol, n-C14:1), EC 3.1.1.5
   2-Acyl-sn-glycero-3-phosphoglycerol (n-C14:1) + H2O -> Glycerophosphoglycerol + H+ + tetradecenoate (n-C14:1)  (cytosol)
   Genes: HMPREF9988_RS01680 or WP_002496218.1 or HMPREF9988_RS07975 or WP_002496796.1
   MetaNetX MNXR94223

174. Lysophospholipase L2 (2-acylglycerophosphoglycerol, n-C16:0), EC 3.1.1.5
   2-Acyl-sn-glycero-3-phosphoglycerol (n-C16:0) + H2O -> Glycerophosphoglycerol + H+ + Hexadecanoate (n-C16:0)  (cytosol)
   Genes: WP_002496218.1 or HMPREF9988_RS01680 or WP_002496796.1 or HMPREF9988_RS07975
   MetaNetX MNXR94224

175. Lysophospholipase L2 (2-acylglycerophosphoglycerol, n-C16:1), EC 3.1.1.5
   2-Acyl-sn-glycero-3-phosphoglycerol (n-C16:1) + H2O -> Glycerophosphoglycerol + H+ + Hexadecenoate (n-C16:1)  (cytosol)
   Genes: HMPREF9988_RS01680 or WP_002496218.1 or WP_002496796.1 or HMPREF9988_RS07975
   MetaNetX MNXR94225

176. Lysophospholipase L2 (2-acylglycerophosphoglycerol, n-C18:0), EC 3.1.1.5
   2-Acyl-sn-glycero-3-phosphoglycerol (n-C18:0) + H2O -> Glycerophosphoglycerol + H+ + octadecanoate (n-C18:0)  (cytosol)
   Genes: HMPREF9988_RS07975 or WP_002496796.1 or HMPREF9988_RS01680 or WP_002496218.1
   MetaNetX MNXR94226

177. Lysophospholipase L2 (2-acylglycerophosphoglycerol, n-C18:1), EC 3.1.1.5
   2-Acyl-sn-glycero-3-phosphoglycerol (n-C18:1) + H2O -> Glycerophosphoglycerol + H+ + octadecenoate (n-C18:1)  (cytosol)
   Genes: HMPREF9988_RS01680 or WP_002496218.1 or HMPREF9988_RS07975 or WP_002496796.1
   MetaNetX MNXR94227

Subsystem: Glycerophospholipid metabolism